NAD metabolism in an organism or community that the file does not name
Subsystem of Leaf427 (apachecolab/GEM-Generation-Pipeline), a genome-scale metabolic model of an organism or community that the file does not name. It holds 13 reactions and 11 genes.

1. L-aspartate oxidase (ASPO5), EC 1.5.99
   L-Aspartate + Fumarate => H+ + Iminoaspartate + Succinate  (cytosol)
   Genes: WP_056697238.1

2. Quinolinate synthase (QULNS), EC 2.5.1.72
   Dihydroxyacetone phosphate + Iminoaspartate => 2 H_2O + Phosphate + Quinolinate  (cytosol)
   Genes: WP_056697410.1

3. L-aspartate oxidase (ASPO1), EC 1.4.3.16, 1.4.3.2
   L-Aspartate + H_2O + O_2 => Hydrogen peroxide + Ammonium + Oxaloacetate  (cytosol)
   Genes: WP_056697238.1

4. NAD nucleosidase (NADN), EC 3.2.2.5, 3.2.2.6, 3.5.1.-
   H_2O + Nicotinamide adenine dinucleotide => ADPribose + H+ + Nicotinamide  (cytosol)

5. Nicotinamidase (NNAM), EC 3.5.1.19
   H_2O + Nicotinamide => Nicotinate + Ammonium  (cytosol)
   Genes: WP_200944645.1

6. Purine nucleoside phosphorylase (PNP), EC 2.4.2.1
   Phosphate + N Ribosylnicotinamide <=> H+ + Nicotinamide + Alpha-D-Ribose 1-phosphate  (cytosol)
   Genes: WP_056696668.1

7. Nicotinate-mononucleotide adenylyltransferase (NADS2), EC 6.3.5.1
   ATP + Deamino-NAD+ + L-Glutamine + H_2O => AMP + L-Glutamate + H+ + Nicotinamide adenine dinucleotide + Diphosphate  (cytosol)
   Genes: WP_082537538.1

8. Nicotinamide-nucleotide amidase (NMNDA), EC 3.5.1.42
   H_2O + NMN => Ammonium + Nicotinate D-ribonucleotide  (cytosol)
   Genes: WP_056691397.1

9. Nicotinate-nucleotide adenylyltransferase (NNATr), EC 2.7.7.1, 2.7.7.18
   ATP + H+ + Nicotinate D-ribonucleotide <=> Deamino-NAD+ + Diphosphate  (cytosol)
   Genes: WP_156382001.1

10. Nicotinate-nucleotide diphosphorylase (carboxylating) (NNDPR), EC 2.4.2.19
   2 H+ + 5-Phospho-alpha-D-ribose 1-diphosphate + Quinolinate => CO_2 + Nicotinate D-ribonucleotide + Diphosphate  (cytosol)
   Genes: WP_056697241.1

11. L-aspartate oxidase (ASPO6), EC 1.4.3.16
   L-Aspartate + O_2 => Hydrogen peroxide + H+ + Iminoaspartate  (cytosol)
   Genes: WP_056697238.1

12. NAD kinase (NADK), EC 2.7.1.23
   ATP + Nicotinamide adenine dinucleotide => ADP + H+ + Nicotinamide adenine dinucleotide phosphate  (cytosol)
   Genes: WP_056693871.1

13. NAD(P) transhydrogenase (periplasm) (THD2pp), EC 1.6.1.1
   2 H+ [periplasm] + Nicotinamide adenine dinucleotide - reduced [cytosol] + Nicotinamide adenine dinucleotide phosphate [cytosol] => 2 H+ [cytosol] + Nicotinamide adenine dinucleotide [cytosol] + Nicotinamide adenine dinucleotide phosphate - reduced [cytosol]
   Genes: WP_056694391.1 and WP_056694393.1